A KEGG organism pathway
Organism: Corynebacterium ulcerans 131002 (Prokaryotes > Bacteria > Actinomycetota > Corynebacterium)
Derived from the reference map by orthology, which does not show that the pathway is active here.

[Genes]
  cwlM (CUL131002_2234): N-acetylmuramoyl-L-alanine amidase [K01448; EC 3.5.1.28]
  ppiA (CUL131002_0020): Peptidyl-prolyl cis-trans isomerase [K03767; EC 5.2.1.8]
  CUL131002_1076: Hypothetical protein [K14205; EC 2.3.2.3]

The pathway described above: Cationic antimicrobial peptide (CAMP) resistance - Corynebacterium ulcerans 131002
KEGG pathway cuj01503
Class: Human Diseases > Drug resistance: antimicrobial
